A KEGG organism pathway
Organism: Pseudomonas alvandae B21-020 (Prokaryotes > Bacteria > other Gammaproteobacteria > Pseudomonas)
Projected from a reference pathway through KEGG orthologs, so not all of it need apply to this organism.

Reaction sequence 1
(1) Sulfate <=> Adenylyl sulfate. ATP + Sulfate <=> Diphosphate + Adenylyl sulfate (R00529, EC 2.7.7.4). Catalysed by bifunctional enzyme CysN/CysC: cysN (LOY40_04515); sulfate adenylyltransferase subunit 2: cysD (LOY40_04505).
(2) Adenylyl sulfate => 3'-Phosphoadenylyl sulfate. ATP + Adenylyl sulfate <=> ADP + 3'-Phosphoadenylyl sulfate (R00509, EC 2.7.1.25). Catalysed by adenylylsulfate kinase: cysC (LOY40_02715); bifunctional enzyme CysN/CysC: cysN.
(3) 3'-Phosphoadenylyl sulfate => Sulfite. Thioredoxin + 3'-Phosphoadenylyl sulfate <=> Thioredoxin disulfide + Sulfite + Adenosine 3',5'-bisphosphate (R02021, EC 1.8.4.8). Catalysed by phosphoadenosine phosphosulfate reductase: LOY40_08730.
(4) Sulfite <=> Hydrogen sulfide. Hydrogen sulfide + 3 NADP+ + 3 H2O <=> Sulfite + 3 NADPH + 3 H+ (R00858, EC 1.8.1.2). Catalysed by sulfite reductase (NADPH) flavoprotein alpha-component: LOY40_04140; sulfite reductase (NADPH) hemoprotein beta-component: LOY40_10720.

Reaction sequence 2
(1) L-Serine => O-Acetyl-L-serine. L-Serine + Acetyl-CoA <=> O-Acetyl-L-serine + CoA (R00586, EC 2.3.1.30). Catalysed by serine O-acetyltransferase: cysE (LOY40_23705).
(2) O-Acetyl-L-serine + Hydrogen sulfide => L-Cysteine. O-Acetyl-L-serine + Hydrogen sulfide <=> L-Cysteine + Acetate (R00897, EC 2.5.1.47). Catalysed by cysteine synthase: LOY40_17780, cysK (LOY40_21405), LOY40_22485.

Reaction sequence 3 (genes listed for only part of it)
(1) S,S-Dimethyl-beta-propiothetin => 3-(Methylthio)propanoate. Reaction R10333. No gene is listed for this step.
(2) 3-(Methylthio)propanoate => 3-(Methylthio)propanoyl-CoA. ATP + 3-(Methylthio)propanoate + CoA <=> AMP + Diphosphate + 3-(Methylthio)propanoyl-CoA (R10820, EC 6.2.1.44). Catalysed by 3-(methylthio)propionyl---CoA ligase: LOY40_16880.
(3) 3-(Methylthio)propanoyl-CoA => 3-(Methylthio)acryloyl-CoA. 3-(Methylthio)propanoyl-CoA + Acceptor <=> 3-(Methylthio)acryloyl-CoA + Reduced acceptor (R11130, EC 1.3.99.41). Catalysed by 3-(methylsulfanyl)propanoyl-CoA dehydrogenase: LOY40_26575, LOY40_26580, LOY40_26590.
(4) 3-(Methylthio)acryloyl-CoA => Methanethiol + Acetaldehyde. Reaction R10936. No gene is listed for this step.

Further reactions
- Thiosulfate => Sulfate. Thiosulfate + 5 H2O + 8 Ferricytochrome c <=> 2 Sulfate + 8 Ferrocytochrome c + 10 H+ (R10151). Catalysed by sulfane dehydrogenase subunit SoxC: soxC (LOY40_17420); sulfur-oxidizing protein SoxY: LOY40_14650; S-disulfanyl-L-cysteine oxidoreductase SoxD: LOY40_17425.
- 3'-Phosphoadenylyl sulfate => Adenylyl sulfate. 3'-Phosphoadenylyl sulfate + H2O <=> Adenylyl sulfate + Orthophosphate (R00508, EC 3.1.3.7). Catalysed by 3'(2'), 5'-bisphosphate nucleotidase: cysQ (LOY40_01565).
- O-Succinyl-L-homoserine + Hydrogen sulfide => Succinate + L-Homocysteine. O-Succinyl-L-homoserine + Hydrogen sulfide <=> L-Homocysteine + Succinate (R01288, EC 2.5.1.48, 2.5.1.-). Catalysed by cystathionine gamma-synthase: LOY40_25485; O-succinylhomoserine sulfhydrylase: LOY40_19530.
- Hydrogen sulfide => Polysulfide. n Hydrogen sulfide + n Quinone <=> Polysulfide + n Hydroquinone (R10152, EC 1.8.5.4). Catalysed by sulfide:quinone oxidoreductase: LOY40_17910.
- Thiosulfate => Sulfite. Thiosulfate + Cyanide ion <=> Sulfite + Thiocyanate (R01931, EC 2.8.1.1). Catalysed by thiosulfate/3-mercaptopyruvate sulfurtransferase: LOY40_27420, LOY40_02855; thiosulfate sulfurtransferase: glpE (LOY40_26345).
- L-Homoserine => O-Succinyl-L-homoserine. Succinyl-CoA + L-Homoserine <=> CoA + O-Succinyl-L-homoserine (R01777, EC 2.3.1.46). Catalysed by homoserine O-acetyltransferase/O-succinyltransferase: LOY40_27325.
- Taurine => Sulfite. Taurine + 2-Oxoglutarate + Oxygen <=> Sulfite + Aminoacetaldehyde + Succinate + CO2 (R05320, EC 1.14.11.17). Catalysed by taurine dioxygenase: tauD (LOY40_01430).
- Alkanesulfonate => Sulfite. Alkanesulfonate + Reduced FMN + Oxygen <=> Aldehyde + FMN + Sulfite + H2O (R07210, EC 1.14.14.5). Catalysed by FMN reductase: ssuE (LOY40_27805); alkanesulfonate monooxygenase: ssuD (LOY40_27795).
- Dimethyl sulfone => Methanesulfonic acid. Dimethyl sulfone + 2 Reduced FMN + 2 Oxygen <=> Methanesulfonic acid + Formaldehyde + 2 FMN + 2 H2O (R10203, EC 1.14.14.35). Catalysed by dimethylsulfone monooxygenase: sfnG (LOY40_13590).
- Methanesulfonic acid => Sulfite. Methanesulfonic acid + Reduced FMN + Oxygen <=> FMN + Sulfite + H2O + Formaldehyde (R10206, EC 1.14.14.34, 1.14.14.5). Catalysed by FMN reductase: ssuE; alkanesulfonate monooxygenase: ssuD.

Other genes on the map
- LOY40_07730: sulfate ABC transporter substrate-binding protein [K02048]
- LOY40_00950: sulfate ABC transporter substrate-binding protein [K23163]
- cysT (LOY40_00955): sulfate ABC transporter permease subunit CysT [K02046]
- cysW (LOY40_00960): sulfate ABC transporter permease subunit CysW [K02047]
- LOY40_00965: sulfate ABC transporter ATP-binding protein [K02045; EC 7.3.2.3]
- tauA (LOY40_01445): taurine ABC transporter substrate-binding protein [K15551]
- tauC (LOY40_01435): taurine ABC transporter permease TauC [K15552]
- tauB (LOY40_01440): taurine ABC transporter ATP-binding subunit [K10831; EC 7.6.2.7]
- LOY40_14975: ABC transporter substrate-binding protein [K15553]
- LOY40_16685: ABC transporter substrate-binding protein [K15553]
- LOY40_27800: sulfonate ABC transporter substrate-binding protein [K15553]
- LOY40_01100: ABC transporter substrate-binding protein [K15553]
- ssuC (LOY40_27790): aliphatic sulfonate ABC transporter permease SsuC [K15554]
- LOY40_10635: ABC transporter permease [K15554]
- LOY40_01110: ABC transporter permease [K15554]
- LOY40_16700: ABC transporter ATP-binding protein [K15555; EC 7.6.2.14]
- ssuB (LOY40_27785): aliphatic sulfonates ABC transporter ATP-binding protein [K15555; EC 7.6.2.14]
- LOY40_10640: ABC transporter ATP-binding protein [K15555; EC 7.6.2.14]
- LOY40_01105: ABC transporter ATP-binding protein [K15555; EC 7.6.2.14]

Name of this pathway: Sulfur metabolism - Pseudomonas alvandae B21-020
KEGG pathway pcas00920
Class: Metabolism > Energy metabolism

Sulfur is an essential element for life and the metabolism of organic sulfur compounds plays an important role in the global sulfur cycle. Sulfur occurs in various oxidation states ranging from +6 in sulfate to -2 in sulfide (H2S). Sulfate reduction can occur in both an energy consuming assimilatory pathway and an energy producing dissimilatory pathway. The assimilatory pathway, which is found in a wide range of organisms, produces reduced sulfur compounds for the biosynthesis of S-containing amino acids and does not lead to direct excretion of sulfide. In the dissimilatory pathway, which is restricted to obligatory anaerobic bacterial and archaeal lineages, sulfate (or sulfur) is the terminal electron acceptor of the respiratory chain producing large quantities of inorganic sulfide. Both pathways start from the activation of sulfate by reaction with ATP to form adenylyl sulfate (APS). In the assimilatory pathway APS is converted to 3'-phosphoadenylyl sulfate (PAPS) and then reduced to sulfite, and sulfite is further reduced to sulfide by the assimilatory sulfite reductase. In the dissimilatory pathway APS is directly reduced to sulfite, and sulfite is further reduced to sulfide by the dissimilatory sulfite reductase. The capacity for oxidation of sulfur is quite widespread among bacteria and archaea, comprising phototrophs and chemolithoautotrophs. The SOX (sulfur-oxidation) system is a well-known sulfur oxidation pathway and is found in both photosynthetic and non-photosynthetic sulfur-oxidizing bacteria. Green sulfur bacteria and purple sulfur bacteria carry out anoxygenic photosynthesis with reduced sulfur compounds such as sulfide and elemental sulfur, as well as thiosulfate (in some species with the SOX system), as the electron donor for photoautotrophic growth. In some chemolithoautotrophic sulfur oxidizers (such as Thiobacillus denitrificans), it has been suggested that dissimilatory sulfur reduction enzymes operate in the reverse direction, forming a sulfur oxidation pathway from sulfite to APS and then to sulfate.

Modules complete in this genome
- Cysteine biosynthesis, serine => cysteine (M00021)
- Assimilatory sulfate reduction, sulfate => H2S (M00176)
